Channel-type facilitator in Pantoea dispersa
Subsystem of Pantoea.dispersa_17_model (LanCong07/maize), a genome-scale metabolic model of Pantoea dispersa. It holds 2 reactions.
The model file names no subsystems; reactions are grouped by the subsystem or pathway that their identifiers have in BiGG, VMH, KEGG or MetaCyc, so a group may be only a fragment of its pathway.

Boundary reactions, cytosol, both ways: Nitrite.
Boundary reactions, cytosol, enters the system: Zinc.